Carotenoid biosynthesis in Pseudomonas luteola
Subsystem of 47886.11 (emmamglass/ProbioticsAndWomensHealth), a genome-scale metabolic model of Pseudomonas luteola. It holds 8 reactions and 3 genes.
The model file names no subsystems; reactions are grouped by the subsystem or pathway that their identifiers have in BiGG, VMH, KEGG or MetaCyc, so a group may be only a fragment of its pathway.
Identifiers like plul:FOB45_11885 are KEGG genes, often of other species, which seem to stand in for this genome's matching genes.

1. Prephytoene-Diphosphate Synthase, EC 2.5.1.32, 2.5.1.99
   2 Geranylgeranyl diphosphate -> PPi + H+ + Prephytoene diphosphate  (cytosol)
   Genes: plul:FOB45_11885

2. Prephytoene-Diphosphate Synthase, EC 2.5.1.32
   Prephytoene diphosphate <-> 15-cis-Phytoene + PPi + H+  (cytosol)
   Genes: plul:FOB45_11885

3. PSase, EC 2.5.1.32
   Prephytoene diphosphate <-> Phytoene + PPi + H+  (cytosol)
   Genes: plul:FOB45_11885

4. RXN1F-148, EC 5.5.1.-, 5.5.1.19
   delta-Carotene -> alpha-Carotene  (cytosol)
   Genes: plul:FOB45_11895

5. Lycopene Beta-Cyclase, EC 5.5.1.19
   Lycopene -> gamma-Carotene  (cytosol)
   Genes: plul:FOB45_11895

6. RXN-8038, EC 5.5.1.-, 5.5.1.19
   Neurosporene -> beta-Zeacarotene  (cytosol)
   Genes: plul:FOB45_11895

7. Carotenoid Beta-End Group Lyase (Decyclizing), EC 5.5.1.19
   beta-Zeacarotene -> 7,8-Dihydro-beta-carotene  (cytosol)
   Genes: plul:FOB45_11895

8. Zeaxanthin Glucosyltransferase, EC 2.4.1.276
   2 UDP-glucose + Zeaxanthin <-> Zeaxanthin diglucoside + 2 UDP  (cytosol)
   Genes: plul:FOB45_11900